One subsystem of iCZ946 (ecunha1996/model_analysis), a genome-scale metabolic model of an organism or community that the file does not name: 16 reactions and 9 genes.

1. Folate reductase, EC 1.5.1.3
   Folate + H+ + NADPH => 7,8-Dihydrofolate + NADP+  (cytoplasm)
   Genes: maker_Scaffold_2594-augustus-gene-0.16

2. Dihydrofolate reductase (NAD+), EC 1.5.1.3
   7,8-Dihydrofolate + H+ + NADH => NAD+ + 5,6,7,8-Tetrahydrofolate  (cytoplasm)
   Genes: maker_Scaffold_2594-augustus-gene-0.16

3. Dihydrofolate reductase (NADP+), EC 1.5.1.3
   7,8-Dihydrofolate + H+ + NADPH => NADP+ + 5,6,7,8-Tetrahydrofolate  (cytoplasm)
   Genes: maker_Scaffold_2594-augustus-gene-0.16

4. 5,10-Methylenetetrahydrofolate:dUMP C-methyltransferase, EC 2.1.1.45
   dUMP + 5,10-Methylenetetrahydrofolate <=> 7,8-Dihydrofolate + dTMP  (cytoplasm)
   Genes: maker_Scaffold_2594-augustus-gene-0.16

5. 5-Formiminotetrahydrofolate ammonia-lyase (cyclizing), EC 4.3.1.4
   5,10-Methenyltetrahydrofolate + Ammonium => 5-Formiminotetrahydrofolate + 3 H+  (cytoplasm)
   Genes: snap_masked_Scaffold_352-abinit-gene-0.78

6. 5-Formyltetrahydrofolate cyclo-ligase (ADP-forming), EC 6.3.3.2
   5-Formyltetrahydrofolate + ATP + H+ => ADP + 5,10-Methenyltetrahydrofolate + Phosphate  (mitochondrion)
   Genes: maker_Scaffold_1512-augustus-gene-0.95

7. 10-formyltetrahydrofolate:NADP+ oxidoreductase, EC 1.5.1.6
   10-Formyltetrahydrofolate + H2O + NADP+ => CO2 + H+ + NADPH + 5,6,7,8-Tetrahydrofolate  (cytoplasm)
   Genes: (genemark_Scaffold_1312-abinit-gene-0.9) or (maker_Scaffold_609-augustus-gene-0.65)

8. 5,10-Methenyltetrahydrofolate aminomethyltransferase, EC 2.1.2.10
   5-Formyltetrahydrofolate + 2 H+ => H2O + 5,10-Methenyltetrahydrofolate  (mitochondrion)
   Genes: maker_Scaffold_801-augustus-gene-0.50

9. N2-Formyl-N1-(5-phospho-D-ribosyl)glycinamide formyltransferase, chloroplast, EC 2.1.2.2, 6.3.3.1, 6.3.4.13
   N2-Formyl-N1-(5-phospho-D-ribosyl)glycinamide + 3 H+ + 5,6,7,8-Tetrahydrofolate => N1-(5-Phospho-D-ribosyl)glycinamide + H2O + 5,10-Methenyltetrahydrofolate  (chloroplast)
   Genes: maker_Scaffold_266-augustus-gene-0.188

10. 10-Formyltetrahydrofolate:5'-phosphoribosylglycinamide formyltransferase, chloroplast, EC 2.1.2.2, 6.3.3.1, 6.3.4.13
   10-Formyltetrahydrofolate + N1-(5-Phospho-D-ribosyl)glycinamide <=> N2-Formyl-N1-(5-phospho-D-ribosyl)glycinamide + H+ + 5,6,7,8-Tetrahydrofolate  (chloroplast)
   Genes: maker_Scaffold_266-augustus-gene-0.188

11. N2-Formyl-N1-(5-phospho-D-ribosyl)glycinamide formyltransferase, mitochondria, EC 2.1.2.2, 6.3.3.1, 6.3.4.13
   N2-Formyl-N1-(5-phospho-D-ribosyl)glycinamide + 3 H+ + 5,6,7,8-Tetrahydrofolate => N1-(5-Phospho-D-ribosyl)glycinamide + H2O + 5,10-Methenyltetrahydrofolate  (mitochondrion)
   Genes: maker_Scaffold_266-augustus-gene-0.188

12. 10-Formyltetrahydrofolate:5'-phosphoribosylglycinamide formyltransferase, mitochondria, EC 2.1.2.2, 6.3.3.1, 6.3.4.13
   10-Formyltetrahydrofolate + N1-(5-Phospho-D-ribosyl)glycinamide <=> N2-Formyl-N1-(5-phospho-D-ribosyl)glycinamide + H+ + 5,6,7,8-Tetrahydrofolate  (mitochondrion)
   Genes: maker_Scaffold_266-augustus-gene-0.188

13. 5-Methyltetrahydrofolate:L-homocysteine S-methyltransferase, EC 2.1.1.13
   5-Methyltetrahydrofolate + L-Homocysteine <=> L-Methionine + 5,6,7,8-Tetrahydrofolate  (mitochondrion)
   Genes: maker_Scaffold_1215-snap-gene-0.6

14. 5,10-Methenyltetrahydrofolate aminomethyltransferase (ammonia-forming), EC 2.1.2.10
   S-Aminomethyldihydrolipoylprotein + H+ + 5,6,7,8-Tetrahydrofolate <=> Dihydrolipolprotein + 5,10-Methylenetetrahydrofolate + Ammonium  (mitochondrion)
   Genes: maker_Scaffold_801-augustus-gene-0.50

15. 5-methyltetrahydrofolate:NAD+ oxidoreductase, EC 1.5.1.20
   H+ + 5,10-Methylenetetrahydrofolate + NADH => 5-Methyltetrahydrofolate + NAD+  (mitochondrion)
   Genes: maker_Scaffold_127-snap-gene-0.88

16. 5-methyltetrahydrofolate:NADP+ oxidoreductase, EC 1.5.1.20
   H+ + 5,10-Methylenetetrahydrofolate + NADPH => 5-Methyltetrahydrofolate + NADP+  (mitochondrion)
   Genes: maker_Scaffold_127-snap-gene-0.88

Subsystem: One carbon pool by folate